1225197.5 (emmamglass/Bacterial_Pathogens_GENRE_Database): Inositol phosphate metabolism
Organism: Streptococcus mutans B04Sm5
4 reactions and 2 genes.
The model file names no subsystems; reactions are grouped by the subsystem or pathway that their identifiers have in BiGG, VMH, KEGG or MetaCyc, so a group may be only a fragment of its pathway.
Identifiers like acit:HPK19_15385 are KEGG genes, often of other species, which seem to stand in for this genome's matching genes.

- scyllo-Inositol + NADP ⇌ 2-Inosose + NADPH + H+ in the cytosol. scyllo-inositol:NADP+ oxidoreductase (EC 1.1.1.-, 1.1.1.371), encoded by acit:HPK19_15385.
- Inositol 1-phosphate + H2O → Phosphate + L-Inositol in the cytosol. 1D-myo-Inositol 1-phosphate phosphohydrolase (EC 3.1.3.25), encoded by smj:SMULJ23_0900.
- L-Inositol + CDP-diacylglycerol ⇌ 1-Phosphatidyl-myo-inositol + CMP + H+ in the cytosol. CDPdiacylglycerol:myo-inositol 3-phosphatidyltransferase (EC 2.7.8.11), no gene assigned.
- Inositol 4-phosphate + H2O → Phosphate + L-Inositol in the cytosol. 1D-myo-Inositol 4-phosphate phosphohydrolase (EC 3.1.3.25), encoded by smj:SMULJ23_0900.

Genes: acit:HPK19_15385, smj:SMULJ23_0900